One subsystem of human (SysBioChalmers/EnzymeConstrained_humanModels), a genome-scale metabolic model of Homo sapiens: 1592 reactions and 325 genes (part 2 of 7).

- HCO3- [cytosol] + prostaglandin B1 [extracellular] + S-glutathionyl-2-4-dinitrobenzene [cytosol] <-> HCO3- [extracellular] + prostaglandin B1 [cytosol] + S-glutathionyl-2-4-dinitrobenzene [extracellular]. HMR_6170, encoded by SLCO1B1.
- HCO3- [cytosol] + prostaglandin B1 [extracellular] + S-glutathionyl-ethacrynic acid [cytosol] <-> HCO3- [extracellular] + prostaglandin B1 [cytosol] + S-glutathionyl-ethacrynic acid [extracellular]. HMR_6171, encoded by SLCO1B1.
- HCO3- [cytosol] + prostaglandin B2 [extracellular] + S-glutathionyl-2-4-dinitrobenzene [cytosol] <-> HCO3- [extracellular] + prostaglandin B2 [cytosol] + S-glutathionyl-2-4-dinitrobenzene [extracellular]. HMR_6173, encoded by SLCO1B1.
- HCO3- [cytosol] + prostaglandin B2 [extracellular] + S-glutathionyl-ethacrynic acid [cytosol] <-> HCO3- [extracellular] + prostaglandin B2 [cytosol] + S-glutathionyl-ethacrynic acid [extracellular]. HMR_6174, encoded by SLCO1B1.
- HCO3- [cytosol] + prostaglandin C1 [extracellular] + S-glutathionyl-2-4-dinitrobenzene [cytosol] <-> HCO3- [extracellular] + prostaglandin C1 [cytosol] + S-glutathionyl-2-4-dinitrobenzene [extracellular]. HMR_6176, encoded by SLCO1B1.
- HCO3- [cytosol] + prostaglandin C1 [extracellular] + S-glutathionyl-ethacrynic acid [cytosol] <-> HCO3- [extracellular] + prostaglandin C1 [cytosol] + S-glutathionyl-ethacrynic acid [extracellular]. HMR_6177, encoded by SLCO1B1.
- HCO3- [cytosol] + prostaglandin C2 [extracellular] + S-glutathionyl-2-4-dinitrobenzene [cytosol] <-> HCO3- [extracellular] + prostaglandin C2 [cytosol] + S-glutathionyl-2-4-dinitrobenzene [extracellular]. HMR_6179, encoded by SLCO1B1.
- HCO3- [cytosol] + prostaglandin C2 [extracellular] + S-glutathionyl-ethacrynic acid [cytosol] <-> HCO3- [extracellular] + prostaglandin C2 [cytosol] + S-glutathionyl-ethacrynic acid [extracellular]. HMR_6180, encoded by SLCO1B1.
- HCO3- [cytosol] + prostaglandin D1 [extracellular] + S-glutathionyl-2-4-dinitrobenzene [cytosol] <-> HCO3- [extracellular] + prostaglandin D1 [cytosol] + S-glutathionyl-2-4-dinitrobenzene [extracellular]. HMR_6182, encoded by SLCO1B1.
- HCO3- [cytosol] + prostaglandin D1 [extracellular] + S-glutathionyl-ethacrynic acid [cytosol] <-> HCO3- [extracellular] + prostaglandin D1 [cytosol] + S-glutathionyl-ethacrynic acid [extracellular]. HMR_6183, encoded by SLCO1B1.
- HCO3- [cytosol] + prostaglandin D2 [extracellular] + S-glutathionyl-2-4-dinitrobenzene [cytosol] <-> HCO3- [extracellular] + prostaglandin D2 [cytosol] + S-glutathionyl-2-4-dinitrobenzene [extracellular]. HMR_6185, encoded by SLCO1B1.
- HCO3- [cytosol] + prostaglandin D2 [extracellular] + S-glutathionyl-ethacrynic acid [cytosol] <-> HCO3- [extracellular] + prostaglandin D2 [cytosol] + S-glutathionyl-ethacrynic acid [extracellular]. HMR_6186, encoded by SLCO1B1.
- HCO3- [cytosol] + prostaglandin D3 [extracellular] + S-glutathionyl-2-4-dinitrobenzene [cytosol] <-> HCO3- [extracellular] + prostaglandin D3 [cytosol] + S-glutathionyl-2-4-dinitrobenzene [extracellular]. HMR_6188, encoded by SLCO1B1.
- HCO3- [cytosol] + prostaglandin D3 [extracellular] + S-glutathionyl-ethacrynic acid [cytosol] <-> HCO3- [extracellular] + prostaglandin D3 [cytosol] + S-glutathionyl-ethacrynic acid [extracellular]. HMR_6189, encoded by SLCO1B1.
- HCO3- [cytosol] + prostaglandin E1 [extracellular] + S-glutathionyl-2-4-dinitrobenzene [cytosol] <-> HCO3- [extracellular] + prostaglandin E1 [cytosol] + S-glutathionyl-2-4-dinitrobenzene [extracellular]. HMR_6191, encoded by SLCO1B1.
- HCO3- [cytosol] + prostaglandin E1 [extracellular] + S-glutathionyl-ethacrynic acid [cytosol] <-> HCO3- [extracellular] + prostaglandin E1 [cytosol] + S-glutathionyl-ethacrynic acid [extracellular]. HMR_6192, encoded by SLCO1B1.
- HCO3- [cytosol] + prostaglandin E3 [extracellular] + S-glutathionyl-2-4-dinitrobenzene [cytosol] <-> HCO3- [extracellular] + prostaglandin E3 [cytosol] + S-glutathionyl-2-4-dinitrobenzene [extracellular]. HMR_6194, encoded by SLCO1B1.
- HCO3- [cytosol] + prostaglandin E3 [extracellular] + S-glutathionyl-ethacrynic acid [cytosol] <-> HCO3- [extracellular] + prostaglandin E3 [cytosol] + S-glutathionyl-ethacrynic acid [extracellular]. HMR_6195, encoded by SLCO1B1.
- HCO3- [cytosol] + prostaglandin F1alpha [extracellular] + S-glutathionyl-2-4-dinitrobenzene [cytosol] <-> HCO3- [extracellular] + prostaglandin F1alpha [cytosol] + S-glutathionyl-2-4-dinitrobenzene [extracellular]. HMR_6197, encoded by SLCO1B1.
- HCO3- [cytosol] + prostaglandin F1alpha [extracellular] + S-glutathionyl-ethacrynic acid [cytosol] <-> HCO3- [extracellular] + prostaglandin F1alpha [cytosol] + S-glutathionyl-ethacrynic acid [extracellular]. HMR_6198, encoded by SLCO1B1.
- HCO3- [cytosol] + prostaglandin F2alpha [extracellular] + S-glutathionyl-2-4-dinitrobenzene [cytosol] <-> HCO3- [extracellular] + prostaglandin F2alpha [cytosol] + S-glutathionyl-2-4-dinitrobenzene [extracellular]. HMR_6200, encoded by SLCO1B1.
- HCO3- [cytosol] + prostaglandin F2alpha [extracellular] + S-glutathionyl-ethacrynic acid [cytosol] <-> HCO3- [extracellular] + prostaglandin F2alpha [cytosol] + S-glutathionyl-ethacrynic acid [extracellular]. HMR_6201, encoded by SLCO1B1.
- HCO3- [cytosol] + prostaglandin F2beta [extracellular] + S-glutathionyl-2-4-dinitrobenzene [cytosol] <-> HCO3- [extracellular] + prostaglandin F2beta [cytosol] + S-glutathionyl-2-4-dinitrobenzene [extracellular]. HMR_6203, encoded by SLCO1B1.
- HCO3- [cytosol] + prostaglandin F2beta [extracellular] + S-glutathionyl-ethacrynic acid [cytosol] <-> HCO3- [extracellular] + prostaglandin F2beta [cytosol] + S-glutathionyl-ethacrynic acid [extracellular]. HMR_6204, encoded by SLCO1B1.
- HCO3- [cytosol] + prostaglandin G2 [extracellular] + S-glutathionyl-2-4-dinitrobenzene [cytosol] <-> HCO3- [extracellular] + prostaglandin G2 [cytosol] + S-glutathionyl-2-4-dinitrobenzene [extracellular]. HMR_6206, encoded by SLCO1B1.
- HCO3- [cytosol] + prostaglandin G2 [extracellular] + S-glutathionyl-ethacrynic acid [cytosol] <-> HCO3- [extracellular] + prostaglandin G2 [cytosol] + S-glutathionyl-ethacrynic acid [extracellular]. HMR_6207, encoded by SLCO1B1.
- HCO3- [cytosol] + prostaglandin H2 [extracellular] + S-glutathionyl-2-4-dinitrobenzene [cytosol] <-> HCO3- [extracellular] + prostaglandin H2 [cytosol] + S-glutathionyl-2-4-dinitrobenzene [extracellular]. HMR_6209, encoded by SLCO1B1.
- HCO3- [cytosol] + prostaglandin H2 [extracellular] + S-glutathionyl-ethacrynic acid [cytosol] <-> HCO3- [extracellular] + prostaglandin H2 [cytosol] + S-glutathionyl-ethacrynic acid [extracellular]. HMR_6210, encoded by SLCO1B1.
- HCO3- [cytosol] + prostaglandin I2 [extracellular] + S-glutathionyl-2-4-dinitrobenzene [cytosol] <-> HCO3- [extracellular] + prostaglandin I2 [cytosol] + S-glutathionyl-2-4-dinitrobenzene [extracellular]. HMR_6212, encoded by SLCO1B1.
- HCO3- [cytosol] + prostaglandin I2 [extracellular] + S-glutathionyl-ethacrynic acid [cytosol] <-> HCO3- [extracellular] + prostaglandin I2 [cytosol] + S-glutathionyl-ethacrynic acid [extracellular]. HMR_6213, encoded by SLCO1B1.
- GSH [cytosol] + HCO3- [cytosol] + leukotriene A4 [extracellular] <-> GSH [extracellular] + HCO3- [extracellular] + leukotriene A4 [cytosol]. HMR_6221, encoded by SLCO2A1.
- GSH [cytosol] + HCO3- [cytosol] + leukotriene B4 [extracellular] <-> GSH [extracellular] + HCO3- [extracellular] + leukotriene B4 [cytosol]. HMR_6222, encoded by SLCO2A1.
- GSH [cytosol] + HCO3- [cytosol] + leukotriene F4 [extracellular] <-> GSH [extracellular] + HCO3- [extracellular] + leukotriene F4 [cytosol]. HMR_6223, encoded by SLCO2A1.
- GSH [cytosol] + HCO3- [cytosol] + prostaglandin A1 [extracellular] <-> GSH [extracellular] + HCO3- [extracellular] + prostaglandin A1 [cytosol]. HMR_6224, encoded by SLCO2A1.
- GSH [cytosol] + HCO3- [cytosol] + prostaglandin A2 [extracellular] <-> GSH [extracellular] + HCO3- [extracellular] + prostaglandin A2 [cytosol]. HMR_6225, encoded by SLCO2A1.
- GSH [cytosol] + HCO3- [cytosol] + prostaglandin B1 [extracellular] <-> GSH [extracellular] + HCO3- [extracellular] + prostaglandin B1 [cytosol]. HMR_6226, encoded by SLCO2A1.
- GSH [cytosol] + HCO3- [cytosol] + prostaglandin B2 [extracellular] <-> GSH [extracellular] + HCO3- [extracellular] + prostaglandin B2 [cytosol]. HMR_6227, encoded by SLCO2A1.
- GSH [cytosol] + HCO3- [cytosol] + prostaglandin C1 [extracellular] <-> GSH [extracellular] + HCO3- [extracellular] + prostaglandin C1 [cytosol]. HMR_6228, encoded by SLCO2A1.
- GSH [cytosol] + HCO3- [cytosol] + prostaglandin C2 [extracellular] <-> GSH [extracellular] + HCO3- [extracellular] + prostaglandin C2 [cytosol]. HMR_6229, encoded by SLCO2A1.
- GSH [cytosol] + HCO3- [cytosol] + prostaglandin D1 [extracellular] <-> GSH [extracellular] + HCO3- [extracellular] + prostaglandin D1 [cytosol]. HMR_6230, encoded by SLCO2A1.
- GSH [cytosol] + HCO3- [cytosol] + prostaglandin D2 [extracellular] <-> GSH [extracellular] + HCO3- [extracellular] + prostaglandin D2 [cytosol]. HMR_6231, encoded by SLCO2A1.
- GSH [cytosol] + HCO3- [cytosol] + prostaglandin D3 [extracellular] <-> GSH [extracellular] + HCO3- [extracellular] + prostaglandin D3 [cytosol]. HMR_6232, encoded by SLCO2A1.
- GSH [cytosol] + HCO3- [cytosol] + prostaglandin E1 [extracellular] <-> GSH [extracellular] + HCO3- [extracellular] + prostaglandin E1 [cytosol]. HMR_6233, encoded by SLCO2A1.
- GSH [cytosol] + HCO3- [cytosol] + prostaglandin E3 [extracellular] <-> GSH [extracellular] + HCO3- [extracellular] + prostaglandin E3 [cytosol]. HMR_6234, encoded by SLCO2A1.
- GSH [cytosol] + HCO3- [cytosol] + prostaglandin F1alpha [extracellular] <-> GSH [extracellular] + HCO3- [extracellular] + prostaglandin F1alpha [cytosol]. HMR_6235, encoded by SLCO2A1.
- GSH [cytosol] + HCO3- [cytosol] + prostaglandin F2alpha [extracellular] <-> GSH [extracellular] + HCO3- [extracellular] + prostaglandin F2alpha [cytosol]. HMR_6236, encoded by SLCO2A1.
- GSH [cytosol] + HCO3- [cytosol] + prostaglandin F2beta [extracellular] <-> GSH [extracellular] + HCO3- [extracellular] + prostaglandin F2beta [cytosol]. HMR_6237, encoded by SLCO2A1.
- GSH [cytosol] + HCO3- [cytosol] + prostaglandin G2 [extracellular] <-> GSH [extracellular] + HCO3- [extracellular] + prostaglandin G2 [cytosol]. HMR_6238, encoded by SLCO2A1.
- GSH [cytosol] + HCO3- [cytosol] + prostaglandin H2 [extracellular] <-> GSH [extracellular] + HCO3- [extracellular] + prostaglandin H2 [cytosol]. HMR_6239, encoded by SLCO2A1.
- GSH [cytosol] + HCO3- [cytosol] + prostaglandin I2 [extracellular] <-> GSH [extracellular] + HCO3- [extracellular] + prostaglandin I2 [cytosol]. HMR_6240, encoded by SLCO2A1.
- prostaglandin I2 [cytosol] <-> prostaglandin I2 [extracellular]. HMR_6274, no gene assigned.
- HCO3- [cytosol] + prostaglandin I2 [extracellular] -> HCO3- [extracellular] + prostaglandin I2 [cytosol]. HMR_8937, no gene assigned.
- prostaglandin H2 [cytosol] <-> prostaglandin H2 [extracellular]. HMR_6273, no gene assigned.
- HCO3- [cytosol] + prostaglandin H2 [extracellular] -> HCO3- [extracellular] + prostaglandin H2 [cytosol]. HMR_8936, no gene assigned.
- prostaglandin G2 [cytosol] <-> prostaglandin G2 [extracellular]. HMR_6272, no gene assigned.
- prostaglandin F2beta [cytosol] <-> prostaglandin F2beta [extracellular]. HMR_6271, no gene assigned.
- prostaglandin F1alpha [cytosol] <-> prostaglandin F1alpha [extracellular]. HMR_6270, no gene assigned.
- prostaglandin E3 [cytosol] <-> prostaglandin E3 [extracellular]. HMR_6269, no gene assigned.
- ATP [cytosol] + H2O [cytosol] + prostaglandin E1 [cytosol] -> ADP [cytosol] + Pi [cytosol] + prostaglandin E1 [extracellular]. HMR_8934, encoded by ABCC4.
- prostaglandin E1 [extracellular] -> prostaglandin E1 [cytosol]. HMR_6268, encoded by (SLCO2A1) or (SLCO3A1).
- HCO3- [cytosol] + prostaglandin E1 [extracellular] -> HCO3- [extracellular] + prostaglandin E1 [cytosol]. HMR_8933, encoded by SLCO2A1.
- prostaglandin D3 [cytosol] <-> prostaglandin D3 [extracellular]. HMR_6267, no gene assigned.
- prostaglandin D1 [cytosol] <-> prostaglandin D1 [extracellular]. HMR_6265, no gene assigned.
- prostaglandin C2 [cytosol] <-> prostaglandin C2 [extracellular]. HMR_6264, no gene assigned.
- prostaglandin C1 [cytosol] <-> prostaglandin C1 [extracellular]. HMR_6263, no gene assigned.
- prostaglandin B2 [cytosol] <-> prostaglandin B2 [extracellular]. HMR_6262, no gene assigned.
- prostaglandin B1 [cytosol] <-> prostaglandin B1 [extracellular]. HMR_6261, no gene assigned.
- prostaglandin A2 [cytosol] <-> prostaglandin A2 [extracellular]. HMR_6260, no gene assigned.
- prostaglandin A1 [cytosol] <-> prostaglandin A1 [extracellular]. HMR_6259, no gene assigned.
- leukotriene F4 [cytosol] <-> leukotriene F4 [extracellular]. HMR_6256, no gene assigned.
- leukotriene B4 [cytosol] <-> leukotriene B4 [extracellular]. HMR_6255, no gene assigned.
- leukotriene A4 [cytosol] <-> leukotriene A4 [extracellular]. HMR_6254, no gene assigned.
- 2 HCO3- [cytosol] + sulfate [extracellular] -> 2 HCO3- [extracellular] + sulfate [cytosol]. HMR_4946, encoded by (SLC26A3) or (SLC26A8) or (SLC26A1) or (SLC26A7) or (SLC26A2) or (SLC26A9) or (SLC26A11).
- 2 ATP [cytosol] + 2 H2O [cytosol] + sulfate [cytosol] -> 2 ADP [cytosol] + 2 Pi [cytosol] + sulfate [extracellular]. HMR_1913, no gene assigned.
- 2 Na+ [extracellular] + sulfate [extracellular] -> 2 Na+ [cytosol] + sulfate [cytosol]. HMR_7699, encoded by (SLC13A1) or (SLC13A4).
- chloride [extracellular] + 2 sulfate [cytosol] -> chloride [cytosol] + 2 sulfate [extracellular]. HMR_6530, encoded by SLC26A6.
- chloride [cytosol] + K+ [cytosol] -> chloride [extracellular] + K+ [extracellular]. HMR_5990, encoded by (SLC12A7) or (SLC12A4) or (SLC12A5) or (SLC12A6).
- 2 chloride [extracellular] + K+ [extracellular] + Na+ [extracellular] -> 2 chloride [cytosol] + K+ [cytosol] + Na+ [cytosol]. HMR_4956, encoded by (SLC12A2) or (SLC12A1).
- chloride [extracellular] + 2 Na+ [extracellular] + taurine [extracellular] -> chloride [cytosol] + 2 Na+ [cytosol] + taurine [cytosol]. HMR_5454, encoded by SLC6A6.
- chloride [extracellular] + glycine [extracellular] + 2 Na+ [extracellular] -> chloride [cytosol] + glycine [cytosol] + 2 Na+ [cytosol]. HMR_5455, encoded by (ENSG00000087916) or (SLC6A9).
- alanine [cytosol] + glycine [extracellular] <-> alanine [extracellular] + glycine [cytosol]. HMR_5458, encoded by (SLC7A5) or (SLC7A10) or (SLC3A2).
- alanine [extracellular] -> alanine [cytosol]. HMR_5077, encoded by (SLC7A2) or (SLC7A8) or (SLC7A5) or (SLC36A1) or (SLC7A10) or (SLC7A1) or (SLC43A1) or (SLC7A7) or (SLC7A3) or (SLC43A2) or (SLC3A2).
- alanine [cytosol] + glutamine [extracellular] <-> alanine [extracellular] + glutamine [cytosol]. HMR_5473, encoded by (SLC7A5) or (SLC7A10) or (SLC3A2).
- alanine [extracellular] + Na+ [extracellular] -> alanine [cytosol] + Na+ [cytosol]. HMR_5305, encoded by (SLC7A2) or (SLC6A15) or (ENSG00000087916) or (SLC1A5) or (SLC38A1) or (SLC1A4) or (SLC38A2) or (SLC38A4) or (SLC7A1) or (SLC7A3) or (SLC6A19).
- alanine [cytosol] + serine [extracellular] <-> alanine [extracellular] + serine [cytosol]. HMR_5474, encoded by SLC7A5.
- alanine [extracellular] + H+ [cytosol] + 2 Na+ [extracellular] -> alanine [cytosol] + H+ [extracellular] + 2 Na+ [cytosol]. HMR_5307, encoded by (SLC38A5) or (SLC38A3).
- alanine [cytosol] + methionine [extracellular] <-> alanine [extracellular] + methionine [cytosol]. HMR_5475, encoded by SLC7A5.
- alanine [cytosol] + tryptophan [extracellular] <-> alanine [extracellular] + tryptophan [cytosol]. HMR_5476, encoded by SLC7A5.
- alanine [cytosol] + phenylalanine [extracellular] <-> alanine [extracellular] + phenylalanine [cytosol]. HMR_5477, encoded by SLC7A5.
- alanine [cytosol] + tyrosine [extracellular] <-> alanine [extracellular] + tyrosine [cytosol]. HMR_5478, encoded by SLC7A5.
- alanine [cytosol] + cysteine [extracellular] <-> alanine [extracellular] + cysteine [cytosol]. HMR_5479, encoded by SLC7A5.
- alanine [cytosol] + leucine [extracellular] <-> alanine [extracellular] + leucine [cytosol]. HMR_5480, encoded by SLC7A5.
- alanine [cytosol] + proline [extracellular] <-> alanine [extracellular] + proline [cytosol]. HMR_5481, encoded by SLC7A5.
- alanine [cytosol] + asparagine [extracellular] <-> alanine [extracellular] + asparagine [cytosol]. HMR_5482, encoded by SLC7A5.
- alanine [cytosol] + valine [extracellular] <-> alanine [extracellular] + valine [cytosol]. HMR_5483, encoded by SLC7A5.
- alanine [cytosol] + threonine [extracellular] <-> alanine [extracellular] + threonine [cytosol]. HMR_5484, encoded by SLC7A5.
- alanine [cytosol] + homoserine [extracellular] <-> alanine [extracellular] + homoserine [cytosol]. HMR_5485, encoded by SLC7A5.
- alanine [cytosol] + isoleucine [extracellular] <-> alanine [extracellular] + isoleucine [cytosol]. HMR_5486, encoded by SLC7A5.
- alanine [extracellular] + glycine [cytosol] + Na+ [extracellular] -> alanine [cytosol] + glycine [extracellular] + Na+ [cytosol]. HMR_5602, encoded by (SLC7A6) or (SLC7A5).
- alanine [cytosol] + glycine [extracellular] + Na+ [extracellular] -> alanine [extracellular] + glycine [cytosol] + Na+ [cytosol]. HMR_5587, encoded by (SLC7A6) or (SLC7A5).
- alanine [extracellular] + glutamine [cytosol] + Na+ [extracellular] -> alanine [cytosol] + glutamine [extracellular] + Na+ [cytosol]. HMR_5603, encoded by (SLC7A6) or (SLC1A5).
- alanine [cytosol] + glutamine [extracellular] + Na+ [extracellular] -> alanine [extracellular] + glutamine [cytosol] + Na+ [cytosol]. HMR_5618, encoded by (SLC7A6) or (SLC1A5).
- alanine [extracellular] + Na+ [extracellular] + serine [cytosol] -> alanine [cytosol] + Na+ [cytosol] + serine [extracellular]. HMR_5604, encoded by (SLC7A6) or (SLC1A5) or (SLC1A4).
- alanine [cytosol] + Na+ [extracellular] + serine [extracellular] -> alanine [extracellular] + Na+ [cytosol] + serine [cytosol]. HMR_5633, encoded by (SLC7A6) or (SLC1A5) or (SLC1A4).
- alanine [extracellular] + methionine [cytosol] + Na+ [extracellular] -> alanine [cytosol] + methionine [extracellular] + Na+ [cytosol]. HMR_5605, encoded by (SLC7A6) or (SLC7A5).
- alanine [cytosol] + methionine [extracellular] + Na+ [extracellular] -> alanine [extracellular] + methionine [cytosol] + Na+ [cytosol]. HMR_5648, encoded by (SLC7A6) or (SLC7A5).
- alanine [extracellular] + Na+ [extracellular] + tryptophan [cytosol] -> alanine [cytosol] + Na+ [cytosol] + tryptophan [extracellular]. HMR_5606, encoded by (SLC7A6) or (SLC7A5).
- alanine [cytosol] + Na+ [extracellular] + tryptophan [extracellular] -> alanine [extracellular] + Na+ [cytosol] + tryptophan [cytosol]. HMR_5663, encoded by (SLC7A6) or (SLC7A5).
- alanine [extracellular] + Na+ [extracellular] + phenylalanine [cytosol] -> alanine [cytosol] + Na+ [cytosol] + phenylalanine [extracellular]. HMR_5607, encoded by (SLC7A6) or (SLC7A5).
- alanine [cytosol] + Na+ [extracellular] + phenylalanine [extracellular] -> alanine [extracellular] + Na+ [cytosol] + phenylalanine [cytosol]. HMR_5678, encoded by SLC7A6.
- alanine [extracellular] + Na+ [extracellular] + tyrosine [cytosol] -> alanine [cytosol] + Na+ [cytosol] + tyrosine [extracellular]. HMR_5608, encoded by (SLC7A6) or (SLC7A5).
- alanine [cytosol] + Na+ [extracellular] + tyrosine [extracellular] -> alanine [extracellular] + Na+ [cytosol] + tyrosine [cytosol]. HMR_5693, encoded by SLC7A6.
- alanine [extracellular] + cysteine [cytosol] + Na+ [extracellular] -> alanine [cytosol] + cysteine [extracellular] + Na+ [cytosol]. HMR_5609, encoded by (SLC7A6) or (SLC1A5) or (SLC1A4).
- alanine [cytosol] + cysteine [extracellular] + Na+ [extracellular] -> alanine [extracellular] + cysteine [cytosol] + Na+ [cytosol]. HMR_5708, encoded by (SLC7A6) or (SLC1A5) or (SLC1A4).
- alanine [extracellular] + leucine [cytosol] + Na+ [extracellular] -> alanine [cytosol] + leucine [extracellular] + Na+ [cytosol]. HMR_5610, encoded by (SLC7A6) or (SLC7A5).
- alanine [cytosol] + leucine [extracellular] + Na+ [extracellular] -> alanine [extracellular] + leucine [cytosol] + Na+ [cytosol]. HMR_5723, encoded by SLC7A6.
- alanine [extracellular] + Na+ [extracellular] + proline [cytosol] -> alanine [cytosol] + Na+ [cytosol] + proline [extracellular]. HMR_5611, encoded by (SLC7A6) or (SLC7A5).
- alanine [cytosol] + Na+ [extracellular] + proline [extracellular] -> alanine [extracellular] + Na+ [cytosol] + proline [cytosol]. HMR_5738, encoded by SLC7A6.
- alanine [extracellular] + asparagine [cytosol] + Na+ [extracellular] -> alanine [cytosol] + asparagine [extracellular] + Na+ [cytosol]. HMR_5612, encoded by (SLC7A6) or (SLC1A5).
- alanine [cytosol] + asparagine [extracellular] + Na+ [extracellular] -> alanine [extracellular] + asparagine [cytosol] + Na+ [cytosol]. HMR_5753, encoded by (SLC7A6) or (SLC1A5).
- alanine [extracellular] + Na+ [extracellular] + valine [cytosol] -> alanine [cytosol] + Na+ [cytosol] + valine [extracellular]. HMR_5613, encoded by (SLC7A6) or (SLC7A5).
- alanine [cytosol] + Na+ [extracellular] + valine [extracellular] -> alanine [extracellular] + Na+ [cytosol] + valine [cytosol]. HMR_5768, encoded by SLC7A6.
- alanine [extracellular] + Na+ [extracellular] + threonine [cytosol] -> alanine [cytosol] + Na+ [cytosol] + threonine [extracellular]. HMR_5614, encoded by (SLC7A6) or (SLC1A5) or (SLC1A4).
- alanine [cytosol] + Na+ [extracellular] + threonine [extracellular] -> alanine [extracellular] + Na+ [cytosol] + threonine [cytosol]. HMR_5783, encoded by (SLC7A6) or (SLC1A5) or (SLC1A4).
- alanine [extracellular] + homoserine [cytosol] + Na+ [extracellular] -> alanine [cytosol] + homoserine [extracellular] + Na+ [cytosol]. HMR_5615, encoded by (SLC7A6) or (SLC7A5).
- alanine [cytosol] + homoserine [extracellular] + Na+ [extracellular] -> alanine [extracellular] + homoserine [cytosol] + Na+ [cytosol]. HMR_5798, encoded by SLC7A6.
- alanine [extracellular] + isoleucine [cytosol] + Na+ [extracellular] -> alanine [cytosol] + isoleucine [extracellular] + Na+ [cytosol]. HMR_5616, encoded by (SLC7A6) or (SLC7A5).
- alanine [cytosol] + isoleucine [extracellular] + Na+ [extracellular] -> alanine [extracellular] + isoleucine [cytosol] + Na+ [cytosol]. HMR_5813, encoded by SLC7A6.
- alanine [extracellular] + lysine [cytosol] + Na+ [extracellular] -> alanine [cytosol] + lysine [extracellular] + Na+ [cytosol]. HMR_5832, encoded by SLC7A6.
- alanine [cytosol] + lysine [extracellular] -> alanine [extracellular] + lysine [cytosol]. HMR_5908, encoded by (SLC7A9) or (SLC7A6) or (SLC3A1).
- alanine [extracellular] + arginine [cytosol] + Na+ [extracellular] -> alanine [cytosol] + arginine [extracellular] + Na+ [cytosol]. HMR_5833, encoded by SLC7A6.
- alanine [cytosol] + arginine [extracellular] -> alanine [extracellular] + arginine [cytosol]. HMR_5924, encoded by (SLC7A9) or (SLC7A6) or (SLC3A1).
- alanine [extracellular] + Na+ [extracellular] + ornithine [cytosol] -> alanine [cytosol] + Na+ [cytosol] + ornithine [extracellular]. HMR_5834, encoded by SLC7A6.
- alanine [cytosol] + ornithine [extracellular] -> alanine [extracellular] + ornithine [cytosol]. HMR_5940, encoded by (SLC7A9) or (SLC7A6) or (SLC3A1).
- alanine [extracellular] + histidine [cytosol] + Na+ [extracellular] -> alanine [cytosol] + histidine [extracellular] + Na+ [cytosol]. HMR_5835, encoded by SLC7A6.
- alanine [cytosol] + histidine [extracellular] -> alanine [extracellular] + histidine [cytosol]. HMR_5956, encoded by (SLC7A9) or (SLC7A6) or (SLC3A1).
- alanine [extracellular] + citrulline [cytosol] + Na+ [extracellular] -> alanine [cytosol] + citrulline [extracellular] + Na+ [cytosol]. HMR_5836, encoded by SLC7A6.
- alanine [cytosol] + citrulline [extracellular] -> alanine [extracellular] + citrulline [cytosol]. HMR_5972, encoded by (SLC7A9) or (SLC7A6) or (SLC3A1).
- alanine [extracellular] + H+ [extracellular] -> alanine [cytosol] + H+ [cytosol]. HMR_6372, encoded by (SLC36A1) or (SLC36A4) or (SLC36A3) or (SLC36A2).
- alanine [extracellular] + chloride [extracellular] + 2 Na+ [extracellular] -> alanine [cytosol] + chloride [cytosol] + 2 Na+ [cytosol]. HMR_9591, encoded by (ENSG00000087916) or (SLC6A9).
- alanine [extracellular] + H+ [cytosol] + Na+ [extracellular] -> alanine [cytosol] + H+ [extracellular] + Na+ [cytosol]. HMR 9605, encoded by SLC38A5.
- citrulline [cytosol] <-> citrulline [extracellular]. HMR_4849, encoded by SLC7A2.
- citrulline [extracellular] + H+ [extracellular] + ornithine [cytosol] -> citrulline [cytosol] + H+ [cytosol] + ornithine [extracellular]. HMR_4995, no gene assigned.
- citrulline [cytosol] + lysine [extracellular] <-> citrulline [extracellular] + lysine [cytosol]. HMR_5581, encoded by (SLC7A6) or (SLC7A5).
- arginine [cytosol] + citrulline [extracellular] <-> arginine [extracellular] + citrulline [cytosol]. HMR_5584, encoded by (SLC7A6) or (SLC7A5).
- arginine [extracellular] -> arginine [cytosol]. HMR_5068, encoded by (SLC7A2) or (SLC38A4) or (SLC7A1) or (SLC7A3).
- arginine [cytosol] + lysine [extracellular] <-> arginine [extracellular] + lysine [cytosol]. HMR_5578, encoded by (SLC7A6) or (SLC7A5) or (SLC3A2).
- arginine [cytosol] + ornithine [extracellular] <-> arginine [extracellular] + ornithine [cytosol]. HMR_5582, encoded by (SLC7A6) or (SLC7A5).
- arginine [cytosol] + histidine [extracellular] <-> arginine [extracellular] + histidine [cytosol]. HMR_5583, encoded by (SLC7A6) or (SLC7A5).
- arginine [extracellular] + glycine [cytosol] -> arginine [cytosol] + glycine [extracellular]. HMR_5923, encoded by (SLC7A9) or (SLC7A6) or (SLC3A1).
- arginine [cytosol] + glycine [extracellular] + Na+ [extracellular] -> arginine [extracellular] + glycine [cytosol] + Na+ [cytosol]. HMR_5828, encoded by SLC7A6.
- arginine [extracellular] + glutamine [cytosol] -> arginine [cytosol] + glutamine [extracellular]. HMR_5925, encoded by (SLC7A9) or (SLC7A6) or (SLC3A1).
- arginine [cytosol] + glutamine [extracellular] + Na+ [extracellular] -> arginine [extracellular] + glutamine [cytosol] + Na+ [cytosol]. HMR_5838, encoded by SLC7A6.
- arginine [extracellular] + serine [cytosol] -> arginine [cytosol] + serine [extracellular]. HMR_5926, encoded by (SLC7A9) or (SLC7A6) or (SLC3A1).
- arginine [cytosol] + Na+ [extracellular] + serine [extracellular] -> arginine [extracellular] + Na+ [cytosol] + serine [cytosol]. HMR_5843, encoded by SLC7A6.
- arginine [extracellular] + methionine [cytosol] -> arginine [cytosol] + methionine [extracellular]. HMR_5927, encoded by (SLC7A9) or (SLC7A6) or (SLC3A1).
- arginine [cytosol] + methionine [extracellular] + Na+ [extracellular] -> arginine [extracellular] + methionine [cytosol] + Na+ [cytosol]. HMR_5848, encoded by SLC7A6.
- arginine [extracellular] + tryptophan [cytosol] -> arginine [cytosol] + tryptophan [extracellular]. HMR_5928, encoded by (SLC7A9) or (SLC7A6) or (SLC3A1).
- arginine [cytosol] + Na+ [extracellular] + tryptophan [extracellular] -> arginine [extracellular] + Na+ [cytosol] + tryptophan [cytosol]. HMR_5853, encoded by SLC7A6.
- arginine [extracellular] + phenylalanine [cytosol] -> arginine [cytosol] + phenylalanine [extracellular]. HMR_5929, encoded by (SLC7A9) or (SLC7A6) or (SLC3A1).
- arginine [cytosol] + Na+ [extracellular] + phenylalanine [extracellular] -> arginine [extracellular] + Na+ [cytosol] + phenylalanine [cytosol]. HMR_5858, encoded by SLC7A6.
- arginine [extracellular] + tyrosine [cytosol] -> arginine [cytosol] + tyrosine [extracellular]. HMR_5930, encoded by (SLC7A9) or (SLC7A6) or (SLC3A1).
- arginine [cytosol] + Na+ [extracellular] + tyrosine [extracellular] -> arginine [extracellular] + Na+ [cytosol] + tyrosine [cytosol]. HMR_5863, encoded by SLC7A6.
- arginine [extracellular] + cysteine [cytosol] -> arginine [cytosol] + cysteine [extracellular]. HMR_5931, encoded by (SLC7A9) or (SLC7A6) or (SLC3A1).
- arginine [cytosol] + cysteine [extracellular] + Na+ [extracellular] -> arginine [extracellular] + cysteine [cytosol] + Na+ [cytosol]. HMR_5868, encoded by SLC7A6.
- arginine [extracellular] + leucine [cytosol] -> arginine [cytosol] + leucine [extracellular]. HMR_5932, encoded by (SLC7A9) or (SLC7A6) or (SLC3A1).
- arginine [cytosol] + leucine [extracellular] + Na+ [extracellular] -> arginine [extracellular] + leucine [cytosol] + Na+ [cytosol]. HMR_5873, encoded by (SLC7A6) or (SLC7A7) or (SLC3A2).
- arginine [extracellular] + proline [cytosol] -> arginine [cytosol] + proline [extracellular]. HMR_5933, encoded by (SLC7A9) or (SLC7A6) or (SLC3A1).
- arginine [cytosol] + Na+ [extracellular] + proline [extracellular] -> arginine [extracellular] + Na+ [cytosol] + proline [cytosol]. HMR_5878, encoded by SLC7A6.
- arginine [extracellular] + asparagine [cytosol] -> arginine [cytosol] + asparagine [extracellular]. HMR_5934, encoded by (SLC7A9) or (SLC7A6) or (SLC3A1).
- arginine [cytosol] + asparagine [extracellular] + Na+ [extracellular] -> arginine [extracellular] + asparagine [cytosol] + Na+ [cytosol]. HMR_5883, encoded by SLC7A6.
- arginine [extracellular] + valine [cytosol] -> arginine [cytosol] + valine [extracellular]. HMR_5935, encoded by (SLC7A9) or (SLC7A6) or (SLC3A1).
- arginine [cytosol] + Na+ [extracellular] + valine [extracellular] -> arginine [extracellular] + Na+ [cytosol] + valine [cytosol]. HMR_5888, encoded by SLC7A6.
- arginine [extracellular] + threonine [cytosol] -> arginine [cytosol] + threonine [extracellular]. HMR_5936, encoded by (SLC7A9) or (SLC7A6) or (SLC3A1).
- arginine [cytosol] + Na+ [extracellular] + threonine [extracellular] -> arginine [extracellular] + Na+ [cytosol] + threonine [cytosol]. HMR_5893, encoded by SLC7A6.
- arginine [extracellular] + homoserine [cytosol] -> arginine [cytosol] + homoserine [extracellular]. HMR_5937, encoded by (SLC7A9) or (SLC7A6) or (SLC3A1).
- arginine [cytosol] + homoserine [extracellular] + Na+ [extracellular] -> arginine [extracellular] + homoserine [cytosol] + Na+ [cytosol]. HMR_5898, encoded by SLC7A6.
- arginine [extracellular] + isoleucine [cytosol] -> arginine [cytosol] + isoleucine [extracellular]. HMR_5938, encoded by (SLC7A9) or (SLC7A6) or (SLC3A1).
- arginine [cytosol] + isoleucine [extracellular] + Na+ [extracellular] -> arginine [extracellular] + isoleucine [cytosol] + Na+ [cytosol]. HMR_5903, encoded by SLC7A6.
- arginine [extracellular] + Na+ [extracellular] -> arginine [cytosol] + Na+ [cytosol]. HMR_8629, encoded by ENSG00000087916.
- arginine [extracellular] + chloride [extracellular] + 2 Na+ [extracellular] -> arginine [cytosol] + chloride [cytosol] + 2 Na+ [cytosol]. HMR_9592, encoded by (ENSG00000087916) or (SLC6A9).
- isoleucine [cytosol] <-> isoleucine [extracellular]. HMR_5092, encoded by (SLC7A2) or (SLC7A8) or (SLC7A5) or (SLC36A1) or (SLC7A1) or (SLC43A1) or (SLC7A7) or (SLC7A3) or (SLC43A2) or (SLC3A2).
- isoleucine [extracellular] + Na+ [extracellular] -> isoleucine [cytosol] + Na+ [cytosol]. HMR_5316, encoded by (SLC6A15) or (ENSG00000087916) or (SLC6A19).
- glycine [cytosol] + isoleucine [extracellular] <-> glycine [extracellular] + isoleucine [cytosol]. HMR_5472, encoded by SLC7A5.
- glycine [extracellular] -> glycine [cytosol]. HMR_5076, encoded by (SLC7A2) or (SLC7A8) or (SLC7A5) or (SLC36A1) or (SLC7A10) or (SLC7A1) or (SLC43A1) or (SLC7A7) or (SLC6A18) or (SLC7A3) or (SLC43A2) or (SLC3A2).
- glutamine [cytosol] + glycine [extracellular] <-> glutamine [extracellular] + glycine [cytosol]. HMR_5459, encoded by SLC7A5.
- glutamine [cytosol] <-> glutamine [extracellular]. HMR_5078, encoded by (SLC7A2) or (SLC7A8) or (SLC7A5) or (SLC36A1) or (SLC7A1) or (SLC43A1) or (SLC7A7) or (SLC7A3) or (SLC43A2) or (SLC3A2).
- glutamine [extracellular] + Na+ [extracellular] -> glutamine [cytosol] + Na+ [cytosol]. HMR_5308, encoded by (SLC6A15) or (ENSG00000087916) or (SLC1A5) or (SLC38A1) or (SLC38A2) or (SLC38A4) or (SLC6A19).
- glutamine [cytosol] + serine [extracellular] <-> glutamine [extracellular] + serine [cytosol]. HMR_5487, encoded by (SLC7A5) or (SLC7A10) or (SLC3A2).
- glutamine [extracellular] + H+ [cytosol] + 2 Na+ [extracellular] -> glutamine [cytosol] + H+ [extracellular] + 2 Na+ [cytosol]. HMR_5310, encoded by (SLC38A5) or (SLC38A3).
- glutamine [cytosol] + methionine [extracellular] <-> glutamine [extracellular] + methionine [cytosol]. HMR_5488, encoded by SLC7A5.
- glutamine [cytosol] + tryptophan [extracellular] <-> glutamine [extracellular] + tryptophan [cytosol]. HMR_5489, encoded by SLC7A5.
- glutamine [cytosol] + phenylalanine [extracellular] <-> glutamine [extracellular] + phenylalanine [cytosol]. HMR_5490, encoded by SLC7A5.
- glutamine [cytosol] + tyrosine [extracellular] <-> glutamine [extracellular] + tyrosine [cytosol]. HMR_5491, encoded by SLC7A5.
- cysteine [cytosol] + glutamine [extracellular] <-> cysteine [extracellular] + glutamine [cytosol]. HMR_5492, encoded by (SLC7A5) or (SLC7A10) or (SLC3A2).
- cysteine [extracellular] -> cysteine [cytosol]. HMR_5084, encoded by (SLC7A2) or (SLC7A8) or (SLC7A5) or (SLC36A1) or (SLC7A10) or (SLC7A1) or (SLC43A1) or (SLC7A7) or (SLC7A3) or (SLC43A2) or (SLC3A2).
- cysteine [cytosol] + glycine [extracellular] <-> cysteine [extracellular] + glycine [cytosol]. HMR_5465, encoded by (SLC7A8) or (SLC7A5) or (SLC3A2).
- cysteine [cytosol] + serine [extracellular] <-> cysteine [extracellular] + serine [cytosol]. HMR_5504, encoded by SLC7A5.
- cysteine [cytosol] + methionine [extracellular] <-> cysteine [extracellular] + methionine [cytosol]. HMR_5515, encoded by SLC7A5.
- cysteine [cytosol] + tryptophan [extracellular] <-> cysteine [extracellular] + tryptophan [cytosol]. HMR_5525, encoded by SLC7A5.
- cysteine [cytosol] + phenylalanine [extracellular] <-> cysteine [extracellular] + phenylalanine [cytosol]. HMR_5534, encoded by (SLC7A5) or (ABCA1).
- cysteine [cytosol] + tyrosine [extracellular] <-> cysteine [extracellular] + tyrosine [cytosol]. HMR_5542, encoded by SLC7A5.
- cysteine [extracellular] + leucine [cytosol] -> cysteine [cytosol] + leucine [extracellular]. HMR_5550, encoded by (SLC7A9) or (SLC3A1).
- cysteine [cytosol] + proline [extracellular] <-> cysteine [extracellular] + proline [cytosol]. HMR_5551, encoded by SLC7A5.
- asparagine [cytosol] + cysteine [extracellular] <-> asparagine [extracellular] + cysteine [cytosol]. HMR_5552, encoded by SLC7A5.
- asparagine [extracellular] -> asparagine [cytosol]. HMR_5088, encoded by (SLC7A2) or (SLC7A8) or (SLC7A5) or (SLC36A1) or (SLC7A1) or (SLC43A1) or (SLC7A7) or (SLC7A3) or (SLC43A2) or (SLC3A2).
- asparagine [cytosol] + glycine [extracellular] <-> asparagine [extracellular] + glycine [cytosol]. HMR_5468, encoded by SLC7A5.
- asparagine [extracellular] + Na+ [extracellular] -> asparagine [cytosol] + Na+ [cytosol]. HMR_5311, encoded by (SLC6A15) or (ENSG00000087916) or (SLC38A1) or (SLC38A2) or (SLC38A4).
- asparagine [cytosol] + glutamine [extracellular] <-> asparagine [extracellular] + glutamine [cytosol]. HMR_5495, encoded by SLC7A5.
- asparagine [extracellular] + H+ [cytosol] + 2 Na+ [extracellular] -> asparagine [cytosol] + H+ [extracellular] + 2 Na+ [cytosol]. HMR_5313, encoded by (SLC38A5) or (SLC38A3).
- asparagine [cytosol] + serine [extracellular] <-> asparagine [extracellular] + serine [cytosol]. HMR_5507, encoded by SLC7A5.
- asparagine [cytosol] + methionine [extracellular] <-> asparagine [extracellular] + methionine [cytosol]. HMR_5518, encoded by SLC7A5.
- asparagine [cytosol] + tryptophan [extracellular] <-> asparagine [extracellular] + tryptophan [cytosol]. HMR_5528, encoded by (SLC7A5) or (ABCA1).
- asparagine [cytosol] + phenylalanine [extracellular] <-> asparagine [extracellular] + phenylalanine [cytosol]. HMR_5537, encoded by (SLC7A5) or (ABCA1).
- asparagine [cytosol] + tyrosine [extracellular] <-> asparagine [extracellular] + tyrosine [cytosol]. HMR_5545, encoded by SLC7A5.
- asparagine [cytosol] + leucine [extracellular] <-> asparagine [extracellular] + leucine [cytosol]. HMR_5558, encoded by SLC7A5.
- asparagine [cytosol] + proline [extracellular] <-> asparagine [extracellular] + proline [cytosol]. HMR_5563, encoded by SLC7A5.
- asparagine [cytosol] + valine [extracellular] <-> asparagine [extracellular] + valine [cytosol]. HMR_5568, encoded by SLC7A5.
- asparagine [cytosol] + threonine [extracellular] <-> asparagine [extracellular] + threonine [cytosol]. HMR_5569, encoded by SLC7A5.
- asparagine [cytosol] + homoserine [extracellular] <-> asparagine [extracellular] + homoserine [cytosol]. HMR_5570, encoded by SLC7A5.
- asparagine [cytosol] + isoleucine [extracellular] <-> asparagine [extracellular] + isoleucine [cytosol]. HMR_5571, encoded by SLC7A5.
- asparagine [extracellular] + glycine [cytosol] + Na+ [extracellular] -> asparagine [cytosol] + glycine [extracellular] + Na+ [cytosol]. HMR_5752, encoded by SLC7A6.
- asparagine [cytosol] + glycine [extracellular] + Na+ [extracellular] -> asparagine [extracellular] + glycine [cytosol] + Na+ [cytosol]. HMR_5597, encoded by (SLC7A6) or (SLC7A5).

Subsystem: Transport, extracellular